Purine synthesis in Salmonella enterica subsp enterica serovar Newport str CVM 22425
Subsystem of AGORA2 Salmonella enterica subsp enterica serovar Newport str CVM 22425, a genome-scale metabolic model of Salmonella enterica subsp enterica serovar Newport str CVM 22425, version 2.01. It holds 13 reactions and 14 genes.

- N6-(1,2-Dicarboxyethyl)-AMP <-> AMP + Fumarate in the cytosol. adenylsuccinate lyase (EC 4.3.2.2), encoded by (WP_000423763.1 or SEEN425_RS05840) or (SEEN425_RS05840 or WP_000423763.1).
- (S)-2-[5-Amino-1-(5-phospho-D-ribosyl)imidazole-4-carboxamido]succinate <-> 5-Amino-1-(5-Phospho-D-ribosyl)imidazole-4-carboxamide + Fumarate in the cytosol. adenylosuccinate lyase (EC 4.3.2.2), encoded by (WP_000423763.1 or SEEN425_RS05840) or (SEEN425_RS05840 or WP_000423763.1).
- 10-Formyltetrahydrofolate + 5-Amino-1-(5-Phospho-D-ribosyl)imidazole-4-carboxamide <-> 5-Formamido-1-(5-phospho-D-ribosyl)imidazole-4-carboxamide + 5,6,7,8-Tetrahydrofolate in the cytosol. Phosphoribosylaminoimidazolecarboxamide Formyltransferase (EC 2.1.2.3), encoded by 796730.3.4849_12.peg.
- H2O + IMP <-> 5-Formamido-1-(5-phospho-D-ribosyl)imidazole-4-carboxamide in the cytosol. IMP Cyclohydrolase (EC 2.1.2.3, 3.5.4.10), encoded by 796730.3.4849_12.peg.
- L-glutamine + H2O + 5-Phospho-alpha-D-ribose 1-diphosphate -> L-glutamate + Diphosphate + 5-Phospho-beta-D-ribosylamine in the cytosol. Glutamine Phosphoribosyldiphosphate Amidotransferase (EC 2.4.2.14), encoded by 796730.3.407.peg.
- ATP + Glycine + 5-Phospho-beta-D-ribosylamine -> ADP + N1-(5-Phospho-D-ribosyl)glycinamide + H+ + phosphate in the cytosol. phosphoribosylglycinamide synthetase (EC 6.3.4.13), encoded by 796730.3.4850.peg.
- 10-Formyltetrahydrofolate + N1-(5-Phospho-D-ribosyl)glycinamide -> N2-Formyl-N1-(5-phospho-D-ribosyl)glycinamide + H+ + 5,6,7,8-Tetrahydrofolate in the cytosol. phosphoribosylglycinamide formyltransferase, irreversible (EC 2.1.2.2), encoded by 796730.3.143_3.peg or 796730.3.3593_4.peg.
- ATP + N2-Formyl-N1-(5-phospho-D-ribosyl)glycinamide + L-glutamine + H2O -> ADP + 2-(Formamido)-N1-(5-phospho-D-ribosyl)acetamidine + L-glutamate + H+ + phosphate in the cytosol. Phosphoribosylformylglycinamidine Synthase (EC 6.3.5.3), encoded by 796730.3.516_5_6.peg or 796730.3.516_5_6.peg.
- ATP + 2-(Formamido)-N1-(5-phospho-D-ribosyl)acetamidine -> ADP + 5-amino-1-(5-phospho-D-ribosyl)imidazole + 2 H+ + phosphate in the cytosol. phosphoribosylaminoimidazole synthase (EC 6.3.3.1), encoded by 796730.3.144_8.peg.
- 5-amino-1-(5-phospho-D-ribosyl)imidazole + ATP + Bicarbonate -> 5-amino-1-(5-phospho-D-ribosyl)imidazole-4-carboxylate + ADP + H+ + phosphate in the cytosol. Phosphoribosylaminoimidazole carboxylase (EC 4.1.1.21), encoded by 796730.3.2142_9.peg.
- 5-amino-1-(5-phospho-D-ribosyl)imidazole-4-carboxylate + L-aspartate + ATP -> (S)-2-[5-Amino-1-(5-phospho-D-ribosyl)imidazole-4-carboxamido]succinate + ADP + H+ + phosphate in the cytosol. phosphoribosylaminoimidazolesuccinocarboxamide synthase (EC 6.3.2.6), encoded by 796730.3.159_10.peg.
- ATP + Formate + N1-(5-Phospho-D-ribosyl)glycinamide -> ADP + N2-Formyl-N1-(5-phospho-D-ribosyl)glycinamide + H+ + phosphate in the cytosol. GAR transformylase-T (EC 2.1.2.-), encoded by SEEN425_RS09435 or WP_000173429.1.
- ATP + Inosine -> ADP + H+ + IMP in the cytosol. Insosine Kinase (EC 2.7.1.73), encoded by SEEN425_RS01470.

Genes: WP_000423763.1, SEEN425_RS05840, 796730.3.4849_12.peg, 796730.3.2142_9.peg, 796730.3.143_3.peg, 796730.3.3593_4.peg, SEEN425_RS09435, WP_000173429.1, 796730.3.407.peg, SEEN425_RS01470, 796730.3.4850.peg, 796730.3.144_8.peg, 796730.3.159_10.peg, 796730.3.516_5_6.peg